Path2Models BMID000000142145: Lipoic acid metabolism
Organism: Chlamydia trachomatis L2/434/Bu(i)
1 reaction and 2 genes.
The model assigns no subsystems; reactions are grouped by the KEGG pathway of their KEGG reaction, so a group may be only a fragment of its pathway. Arrows are two-way because the pipeline did not curate directions.

reaction | equation | compartment | EC | gene rule | PMID
MNXR8719_i: ATP:lipoate adenylyltransferase | H(+) + lipoate + ATP <=> diphosphate(3-) + lipoyl-AMP(1-) | intracellular | 2.7.7.63 | MetaCyc_GJU4_299_MONOMER or MetaCyc_GJU4_530_MONOMER | -

Genes: MetaCyc_GJU4_299_MONOMER, MetaCyc_GJU4_530_MONOMER